Hyphomicrobium-nitrativorans (paromita98/RECONSTRUCTION-OF-GENOME-SCALE-METABOLIC-MODEL): stigma estolide biosynthesis
Organism: Hyphomicrobium nitrativorans
17 reactions.

- Acyl-CoA + 2-Acyl-sn-glycerol 3-phosphate => H+ + CoA + 1,2-diacyl-sn-glycerol 3-phosphate in the cytosol. Acyl-CoA:2-acyl-sn-glycerol-3-phosphate O-acyltransferase (EC 2.3.1.51), no gene assigned.
- H+ + Dodecanoyl-ACP + 1-dodecanoyl-sn-glycerol 3-phosphate => ACP + 1,2-didodecanoyl-sn-glycerol 3-phosphate in the cytosol. 1-tetradecanoyl-sn-glycerol 3-phosphate O-acyltransferase (n-C12:0) (EC 2.3.1.51), no gene assigned.
- H+ + Myristoyl-ACP + 1-tetradecanoyl-sn-glycerol 3-phosphate <=> ACP + 1,2-ditetradecanoyl-sn-glycerol 3-phosphate in the cytosol. 1-tetradecanoyl-sn-glycerol 3-phosphate O-acyltransferase (n-C14:0) (EC 2.3.1.51), no gene assigned.
- Tetradecenoyl-ACP + 1-tetradec-7-enoyl-sn-glycerol 3-phosphate => ACP + 1,2-ditetradec-7-enoyl-sn-glycerol 3-phosphate in the cytosol. 1-tetradec-7-enoyl-sn-glycerol 3-phosphate O-acyltransferase (n-C14:1) (EC 2.3.1.51), no gene assigned.
- Palmitoyl-ACP + 1-hexadecanoyl-sn-glycerol 3-phosphate => ACP + 1,2-dihexadecanoyl-sn-glycerol 3-phosphate in the cytosol. 1-hexadecanoyl-sn-glycerol 3-phosphate O-acyltransferase (n-C16:0) (EC 2.3.1.51), no gene assigned.
- Hexadecenoyl-ACP + 1-hexadec-9-enoyl-sn-glycerol 3-phosphate => ACP + 1,2-dihexadec-9-enoyl-sn-glycerol 3-phosphate in the cytosol. 1-hexadec-7-enoyl-sn-glycerol 3-phosphate O-acyltransferase (n-C16:1) (EC 2.3.1.51), no gene assigned.
- H+ + Octadecanoyl-ACP + 1-octadecanoyl-sn-glycerol 3-phosphate => ACP + 1,2-dioctadecanoyl-sn-glycerol 3-phosphate in the cytosol. 1-octadecanoyl-sn-glycerol 3-phosphate O-acyltransferase (n-C18:0) (EC 2.3.1.51), no gene assigned.
- Octadecenoyl-ACP + 1-octadec-11-enoyl-sn-glycerol 3-phosphate => ACP + 1,2-dioctadec-11-enoyl-sn-glycerol 3-phosphate in the cytosol. 1-octadec-7-enoyl-sn-glycerol 3-phosphate O-acyltransferase (n-C18:1) (EC 2.3.1.51), no gene assigned.
- Palmitoyl-CoA + 1-hexadecanoyl-sn-glycerol 3-phosphate => CoA + 1,2-dihexadecanoyl-sn-glycerol 3-phosphate in the cytosol. palmitoyl-1-acylglycerol-3-phosphate O-acyltransferase (EC 2.3.1.51), no gene assigned.
- H+ + Myristoyl-CoA + 1-tetradecanoyl-sn-glycerol 3-phosphate => CoA + 1,2-ditetradecanoyl-sn-glycerol 3-phosphate in the cytosol. myristoyl-1-acylglycerol-3-phosphate O-acyltransferase (EC 2.3.1.51), no gene assigned.
- H+ + strcoa + 1-octadecanoyl-sn-glycerol 3-phosphate => CoA + 1,2-dioctadecanoyl-sn-glycerol 3-phosphate in the cytosol. stearoyl-1-acylglycerol-3-phosphate O-acyltransferase (EC 2.3.1.51), no gene assigned.
- fa11coa + 1-isoheptadecanoyl-sn-glycerol 3-phosphate => H+ + CoA + 1,2-diisoheptadecanoyl-sn-glycerol 3-phosphate in the cytosol. isoheptadecanoyl-1-acylglycerol-3-phosphate O-acyltransferase (EC 2.3.1.51), no gene assigned.
- fa12coa + 1-anteisoheptadecanoyl-sn-glycerol 3-phosphate => H+ + CoA + 1,2-dianteisoheptadecanoyl-sn-glycerol 3-phosphate in the cytosol. anteisoheptadecanoyl-1-acylglycerol-3-phosphate O-acyltransferase (EC 2.3.1.51), no gene assigned.
- fa1coa + 1-isotetradecanoyl-sn-glycerol 3-phosphate => H+ + CoA + 1,2-diisotetradecanoyl-sn-glycerol 3-phosphate in the cytosol. isotetradecanoyl-1-acylglycerol-3-phosphate O-acyltransferase (EC 2.3.1.51), no gene assigned.
- fa3coa + 1-isopentadecanoyl-sn-glycerol 3-phosphate => H+ + CoA + 1,2-diisopentadecanoyl-sn-glycerol 3-phosphate in the cytosol. isopentadecanoyl-1-acylglycerol-3-phosphate O-acyltransferase (EC 2.3.1.51), no gene assigned.
- fa4coa + 1-anteisopentadecanoyl-sn-glycerol 3-phosphate => H+ + CoA + 1,2-dianteisopentadecanoyl-sn-glycerol 3-phosphate in the cytosol. anteisopentadecanoyl-1-acylglycerol-3-phosphate O-acyltransferase (EC 2.3.1.51), no gene assigned.
- fa6coa + 1-isohexadecanoyl-sn-glycerol 3-phosphate => H+ + CoA + 1,2-diisohexadecanoyl-sn-glycerol 3-phosphate in the cytosol. isohexadecanoyl-1-acylglycerol-3-phosphate O-acyltransferase (EC 2.3.1.51), no gene assigned.